AGORA2 Staphylococcus epidermidis NIHLM053: Xenobiotics metabolism
Organism: Staphylococcus epidermidis NIHLM053
33 reactions and 32 genes.

1. alcophosphamide:NAD+ oxidoreductase
   Aldophosphamide + H+ + NADH ⇌ Alcophosphamide + NAD+  (cytosol)
   Genes: HMPREF9988_RS04015 or HMPREF9988_RS09795 or WP_002474903.1 or WP_002458223.1

2. benzene-1,4-dicarboxylate, NADH:oxygen oxidoreductase
   1,4-Benzenedicarboxylic acid + H+ + NADH + O2 → (3S,4R)-3,4-Dihydroxycyclohexa-1,5-diene-1,4-dicarboxylate + NAD+  (cytosol)
   Genes: WP_002445856.1

3. 2-carboxybenzaldehyde dehydrogenase
   H2O + NAD+ + o-Formylbenzoic acid ⇌ 2 H+ + NADH + Phthalate  (cytosol)
   Genes: WP_002457472.1 or HMPREF9988_RS11600

4. Acetyl-CoA:chloramphenicol O3-acetyltransferase
   Acetyl-CoA + Chloramphenicol ⇌ Chloramphenicol 3-acetate + CoA  (cytosol)
   Genes: HMPREF9988_RS08660 or WP_001831747.1

5. cis-3-Chloro-2-propene-1-ol:NAD+ oxidoreductase
   cis-3-Chloro-2-propene-1-ol + NAD+ ⇌ cis-3-Chloroallyl aldehyde + H+ + NADH  (cytosol)
   Genes: WP_002474903.1 or WP_002458223.1 or HMPREF9988_RS04015 or HMPREF9988_RS09795

6. Cyromazine hydrolase
   Cyclopropylmelamine + H2O + H+ ⇌ N-Cyclopropylammeline + Ammonium  (cytosol)
   Genes: HMPREF9988_RS11075

7. N-Cyclopropylammeline Hydrolase
   N-Cyclopropylammeline + H2O + H+ ⇌ N-Cyclopropylammelide + Ammonium  (cytosol)
   Genes: HMPREF9988_RS11075

8. N-Cyclopropylammelide Hydrolase
   N-Cyclopropylammelide + H2O + H+ ⇌ Cyanuric acid + Cyclopropylamine  (cytosol)
   Genes: HMPREF9988_RS11075

9. Malonyl-CoA:3,4-dichloroaniline N-malonyltransferase
   3,4-Dichloroaniline + Malonyl-CoA ⇌ N-(3,4-Dichlorophenyl)-malonamate + CoA  (cytosol)
   Genes: HMPREF9988_RS07760

10. Dichloromethane chloride-lyase (chloride-hydrolysing)
   Dichloromethane + H2O ⇌ 2 Hydrochloric Acid + formaldehyde  (cytosol)
   Genes: HMPREF9988_RS01240 or WP_002496531.1

11. formaldehyde:NAD+ oxidoreductase (mycothiol-formylating)
   formaldehyde + Mycothiol + NAD+ ⇌ H+ + NADH + S-Formylmycothiol  (cytosol)
   Genes: WP_002457472.1 or HMPREF9988_RS11600

12. 5,6-dihydro-5-fluorouracil amidohydrolase
   5,6-Dihydro-5-fluorouracil + H2O ⇌ alpha-Fluoro-beta-ureidopropionic acid + H+  (cytosol)
   Genes: HMPREF9988_RS06605 or HMPREF9988_RS12345

13. 5-deoxy-5-fluorocytidine aminohydrolase
   5-Deoxy-5-fluorocytidine + H2O + H+ ⇌ 5-Deoxy-5-fluorouridine + Ammonium  (cytosol)
   Genes: HMPREF9988_RS05210

14. ATP:5-fluorodeoxyuridine 5-phosphotransferase
   5-Fluorodeoxyuridine + ATP ⇌ 5-Fluorodeoxyuridine monophosphate + ADP  (cytosol)
   Genes: WP_002496692.1

15. 5-fluorouridine monophosphate:diphosphate phospho-alpha-D-ribosyl-transferase
   5-Fluorouracil + H+ + 5-Phospho-alpha-D-ribose 1-diphosphate ⇌ 5-Fluorouridine monophosphate + Diphosphate  (cytosol)
   Genes: HMPREF9988_RS05245 or WP_002446152.1

16. ATP:guanidinoethyyl-methyl-phosphate phosphotransferase
   ATP + Guanidinoethyl methyl phosphate ⇌ ADP + H+ + N-Phosphoguanidinoethyl methyl phosphate  (cytosol)
   Genes: HMPREF9988_RS06740

17. 2-hydroxybiphenyl-2-sulfinate sulfohydrolase
   H2O + 2-(2-Hydroxyphenyl)benzenesulfinate ⇌ 2-Hydroxybiphenyl + H+ + Sulfite  (cytosol)
   Genes: WP_002496865.1

18. Trichloroethanol:NAD+ Oxidoreductase, EC 1.1.1.1
   Chloral Hydrate + H+ + NADH → Trichloroethanol + H2O + NAD+  (cytosol)
   Genes: WP_002474903.1 or WP_002458223.1 or HMPREF9988_RS09795 or HMPREF9988_RS04015
   KEGG R07105

19. 4-Hydroxymethylsalicylaldehyde: NAD+ Oxidoreductase
   2-Hydroxy-4-hydroxymethyl-benzaldehyde + H2O + NAD+ ⇌ 4-Hydroxymethylsalicylate + 2 H+ + NADH  (cytosol)
   Genes: WP_002457472.1 or HMPREF9988_RS11600

20. 1-Hydroxy-2-naphthaldehyde: NAD+ Oxidoreductase
   1-Hydroxy-2-naphthaldehyde + H2O + NAD+ ⇌ 1-Hydroxy-2-naphthoate + 2 H+ + NADH  (cytosol)
   Genes: WP_002457472.1 or HMPREF9988_RS11600

21. 4-hydroxy-5-phenyltetrahydro-1,3-oxazin-2-one:NAD+ oxidoreductase
   4-Hydroxy-5-phenyltetrahydro-1,3-oxazin-2-one + NAD+ ⇌ 5-Phenyl-1,3-oxazinane-2,4-dione + H+ + NADH  (cytosol)
   Genes: HMPREF9988_RS04015 or HMPREF9988_RS09795 or WP_002474903.1 or WP_002458223.1

22. ATP:5-methyldeoxycytidine-5-phosphate phosphotransferase
   ATP + Deoxy-5-methylcytidylate ⇌ 5-Methyldeoxycytidine diphosphate + ADP  (cytosol)
   Genes: pyrH

23. 3-Methylsalicylaldehyde: NAD+ Oxidoreductase
   H2O + 2-Hydroxy-3-methylbenzaldehyde + NAD+ ⇌ 3-Methylsalicylate + 2 H+ + NADH  (cytosol)
   Genes: HMPREF9988_RS11600 or WP_002457472.1

24. 1-Naphthaldehyde: NAD+ Oxidoreductase
   1-Naphthaldehyde + H2O + NAD+ ⇌ alpha-Naphthoic acid + 2 H+ + NADH  (cytosol)
   Genes: HMPREF9988_RS11600 or WP_002457472.1

25. 2-Naphthaldehyde: NAD+ Oxidoreductase
   2-Naphthaldehyde + H2O + NAD+ ⇌ beta-Naphthoic acid + 2 H+ + NADH  (cytosol)
   Genes: WP_002457472.1 or HMPREF9988_RS11600

26. Penicillin hydrolase
   H2O + Penicillin ⇌ H+ + Penicilloic acid  (cytosol)
   Genes: HMPREF9988_RS12345 or HMPREF9988_RS06605

27. Pentanamide amidohydrolase
   H2O + Pentanamide ⇌ Valeric Acid + Ammonium  (cytosol)
   Genes: WP_002496735.1 or WP_002491475.1 or WP_002496734.1 or WP_002496153.1

28. Penicillin G Hydrolase
   H2O + Penicillin G → Benzylpenicilloic acid + H+  (cytosol)
   Genes: HMPREF9988_RS06605 or HMPREF9988_RS12345

29. 2-phenyl-1,3-propanediol monocarbamate:NAD+ oxidoreductase
   2-Phenyl-1,3-propanediol monocarbamate + NAD+ ⇌ 3-Carbamoyl-2-phenylpropionaldehyde + H+ + NADH  (cytosol)
   Genes: WP_002458223.1 or WP_002474903.1 or HMPREF9988_RS04015 or HMPREF9988_RS09795

30. ATP:streptomycin 6-phosphotransferase
   ATP + Streptomycin ⇌ ADP + Streptomycin 6-phosphate  (cytosol)
   Genes: HMPREF9988_RS02175 or HMPREF9988_RS02170

31. trans-3-Chloro-2-propene-1-ol:NAD+ oxidoreductase
   NAD+ + trans-3-Chloro-2-propene-1-ol ⇌ H+ + NADH + trans-3-Chloroallyl aldehyde  (cytosol)
   Genes: WP_002474903.1 or WP_002458223.1 or HMPREF9988_RS04015 or HMPREF9988_RS09795

32. 6-thioinosine 5-monophosphate:NAD+ oxidoreductase
   6-Thioinosine 5-monophosphate + H2O + NAD+ ⇌ 6-Thioxanthine 5-monophosphate + H+ + NADH  (cytosol)
   Genes: WP_002475261.1

33. ATP:viomycin O-phosphotransferase
   ATP + Viomycin ⇌ ADP + H+ + O-Phosphoviomycin  (cytosol)
   Genes: HMPREF9988_RS04650 or WP_002446556.1 or WP_002497013.1

Genes: HMPREF9988_RS04015, HMPREF9988_RS09795, WP_002474903.1, WP_002458223.1, WP_002445856.1, WP_002457472.1, HMPREF9988_RS11600, HMPREF9988_RS08660, WP_001831747.1, HMPREF9988_RS11075, HMPREF9988_RS07760, HMPREF9988_RS01240, WP_002496531.1, HMPREF9988_RS06605, HMPREF9988_RS12345, HMPREF9988_RS05210, WP_002496692.1, HMPREF9988_RS05245, WP_002446152.1, HMPREF9988_RS06740, WP_002496865.1, pyrH, WP_002496735.1, WP_002491475.1, WP_002496734.1, WP_002496153.1, HMPREF9988_RS02175, HMPREF9988_RS02170, WP_002475261.1, HMPREF9988_RS04650, WP_002446556.1, WP_002497013.1